PR_RA_Cellulose (itsamit/BovineGut): Steroid biosynthesis
Organism: an organism or community that the file does not name
3 reactions and 1 gene.
The model file names no subsystems; reactions are grouped by the subsystem or pathway that their identifiers have in BiGG, VMH, KEGG or MetaCyc, so a group may be only a fragment of its pathway.

- Lanosterol -> Squalene 2,3-oxide in the c0ra. (S)-2,3-Epoxysqualene mutase (cyclizing, lanosterol-forming) (EC 5.4.99.7), encoded by unknown gene.
- Cycloartenol + S-Adenosyl-L-methionine <-> S-Adenosyl-homocysteine + 24-Methylenecycloartanol + H+ in the c0pr. rxn07312 (EC 2.1.1.41), encoded by fig|6666666.670881.peg.1347.
- Zymosterol + S-Adenosyl-L-methionine <-> Fecosterol + S-Adenosyl-homocysteine + H+ in the c0pr. S-Adenosyl-L-methionine:zymosterol C-methyltransferase (EC 2.1.1.41), encoded by fig|6666666.670881.peg.1347.